Streptomycin biosynthesis in Fusicatenibacter saccharivorans (metagenomic species pangenome msp_0154)
Subsystem of Gut microbiome atlas model msp_0154, a genome-scale metabolic model of Fusicatenibacter saccharivorans (metagenomic species pangenome msp_0154). It holds 7 reactions.
The model file names no subsystems; reactions are grouped by the subsystem or pathway that their identifiers have in BiGG, VMH, KEGG or MetaCyc, so a group may be only a fragment of its pathway.

1. ATP:D-glucose 6-phosphotransferase (rxn00216), EC 2.7.1.1, 2.7.1.2
   ATP + D-Glucose -> ADP + D-glucose-6-phosphate  (cytosol)

2. myo-Inositol:NAD+ 2-oxidoreductase (rxn00879), EC 1.1.1.18
   NADH + H+ + 2-Inosose -> NAD + L-Inositol  (cytosol)

3. 1D-myo-Inositol 3-phosphate phosphahydrolase (rxn00883), EC 3.1.3.25
   H2O + Inositol 3-phosphate -> Phosphate + H+ + L-Inositol  (cytosol)

4. dTTP:alpha-D-glucose-1-phosphate thymidylyltransferase (rxn01675), EC 2.7.7.24, 2.7.7.33
   Glucose-1-phosphate + TTP <-> PPi + dTDPglucose  (cytosol)

5. dTDPglucose 4,6-hydro-lyase (rxn01997), EC 4.2.1.46
   dTDPglucose -> H2O + dTDP-4-oxo-6-deoxy-D-glucose  (cytosol)

6. dTDP-4-dehydro-6-deoxy-D-glucose 3,5-epimerase (rxn02000), EC 5.1.3.13
   dTDP-4-oxo-6-deoxy-D-glucose <-> dTDP-4-oxo-L-rhamnose  (cytosol)

7. dTDP-6-deoxy-L-mannose:NADP+ 4-oxidoreductase (rxn02003), EC 1.1.1.133
   NADPH + H+ + dTDP-4-oxo-L-rhamnose -> NADP + dTDP-rhamnose  (cytosol)